One subsystem of KBase model GCF_000016645.1, a genome-scale metabolic model of Flavobacterium johnsoniae UW101: 9 reactions and 9 genes.
The model file names no subsystems; reactions are grouped by the subsystem or pathway that their identifiers have in BiGG, VMH, KEGG or MetaCyc, so a group may be only a fragment of its pathway.

1. L-Tryptophan:oxygen 2-oxidoreductase(decarboxylating), EC 1.13.12.3
   O2 + L-Tryptophan => H2O + CO2 + Indole-3-acetamide  (cytosol)
   Genes: FJOH_RS23240 and FJOH_RS19865
   KEGG R00679

2. Indole-3-acetamide amidohydrolase, EC 3.5.1.4
   H2O + Indole-3-acetamide => NH3 + Indoleacetate  (cytosol)
   Genes: FJOH_RS03485 and FJOH_RS17680
   KEGG R03096

3. L-Kynurenine,NADPH:oxygen oxidoreductase (3-hydroxylating), EC 1.14.13.9
   NADPH + O2 + H+ + L-Kynurenine => H2O + NADP + 3-Hydroxy-L-kynurenine  (cytosol)
   Genes: FJOH_RS02615
   KEGG R01960

4. 3-Hydroxy-L-kynurenine hydrolase, EC 3.7.1.3
   H2O + 3-Hydroxy-L-kynurenine => L-Alanine + H+ + 3-Hydroxyanthranilate  (cytosol)
   Genes: kynU [FJOH_RS02675]
   KEGG R02668

5. 3-Hydroxyanthranilate:oxygen 3,4-oxidoreductase (decyclizing), EC 1.13.11.6
   O2 + 3-Hydroxyanthranilate => H+ + 2-Amino-3-carboxymuconate semialdehyde  (cytosol)
   Genes: FJOH_RS06355
   KEGG R02665

6. rxn02989
   2-Amino-3-carboxymuconate semialdehyde => H2O + Quinolinate  (cytosol)
   Genes: FJOH_RS06355
   KEGG R04293

7. L-Tryptophan decarboxy-lyase, EC 4.1.1.105, 4.1.1.28
   L-Tryptophan + H+ => CO2 + Tryptamine  (cytosol)
   Genes: FJOH_RS07865
   KEGG R00685

8. 3-(indol-3-yl)pyruvate carboxy-lyase [(2-indol-3-yl)acetaldehyde-forming], EC 4.1.1.43, 4.1.1.74
   H+ + Indolepyruvate => CO2 + Indoleacetaldehyde  (cytosol)
   Genes: FJOH_RS07865
   KEGG R01974

9. L-tryptophan:oxygen 2,3-oxidoreductase (decyclizing), EC 1.13.11.11, 1.13.11.52
   O2 + L-Tryptophan => N-Formylkynurenine  (cytosol)
   Genes: FJOH_RS03830
   KEGG R00678

Genes: FJOH_RS23240, FJOH_RS19865, kynU, FJOH_RS02615, FJOH_RS07865, FJOH_RS06355, FJOH_RS03485, FJOH_RS17680, FJOH_RS03830

Subsystem: Tryptophan metabolism